2702.519 (emmamglass/bacterialvaginosis_interactions): Glycerophospholipid metabolism
Organism: Gardnerella vaginalis
6 reactions and 5 genes.
The model file names no subsystems; reactions are grouped by the subsystem or pathway that their identifiers have in BiGG, VMH, KEGG or MetaCyc, so a group may be only a fragment of its pathway.
Gene identifiers with a prefix, such as gvh:HMPREF9231_1244, appear to be sequence matches in KEGG and can belong to other species.

1. 1.1.1.8-RXN, EC 1.1.1.94
   NAD + Glycerol-3-phosphate <=> NADH + H+ + Glycerone-phosphate  (cytosol)
   Genes: gvh:HMPREF9231_1244

2. Glycerol-3-Phosphate Dehydrogenase (Nad(P)+)-(Nadp), EC 1.1.1.94
   NADP + Glycerol-3-phosphate <=> NADPH + H+ + Glycerone-phosphate  (cytosol)
   Genes: gvh:HMPREF9231_1244

3. CTP:phosphatidate cytidyltransferase, EC 2.7.7.41
   CTP + 1,2-diacyl-sn-glycerol 3-phosphate <=> PPi + CDP-diacylglycerol  (cytosol)
   Genes: gvg:HMPREF0421_20811

4. CDPdiacylglycerol:sn-glycerol-3-phosphate 3-phosphatidyltransferase, EC 2.7.8.5
   CDP-diacylglycerol + Glycerol-3-phosphate <=> CMP + Phosphatidylglycerophosphate + H+  (cytosol)
   Genes: gvh:HMPREF9231_0710 or gvg:HMPREF0421_20870

5. Cdp-Diacylglycerol:Phosphatidylglycerol 3-Phosphatidyltransferase, EC 2.7.8.-
   CDP-diacylglycerol + Phosphatidylglycerol <=> Cardiolipin + CMP + H+  (cytosol)
   Genes: gvg:HMPREF0421_20814

6. CTP:sn-glycerol-3-phosphate cytidylyltransferase, EC 2.7.7.39
   CTP + Glycerol-3-phosphate <=> PPi + CDPglycerol  (cytosol)

Genes: gvh:HMPREF9231_0710, gvg:HMPREF0421_20870, gvg:HMPREF0421_20814, gvh:HMPREF9231_1244, gvg:HMPREF0421_20811